One subsystem of Model Exported from COBRA Toolbox (Ampholyt/ppa-yli-comparison), a genome-scale metabolic model of Yarrowia lipolytica CLIB122: 7 reactions and 9 genes.

- H2O + 6-(N-acetyl-alpha-D-glucosaminyl)-1-phosphatidyl-1D-myo-inositol <-> H+_p+1 + 6-(alpha-D-glucosaminyl)-1-phosphatidyl-1D-myo-inositol + acetate in the cytoplasm. GPI-anchor assembly, step 2, encoded by YALI0E21934g.
- 6-(alpha-D-glucosaminyl)-1-phosphatidyl-1D-myo-inositol + palmitoyl-CoA <-> 6-(alpha-D-glucosaminyl)-O-acyl-1-phosphatidyl-1D-myo-inositol + CoA in the cytoplasm. acylation of GPI inositol at 2 position, GPI-anchor assembly, step 3, encoded by YALI0C23793g.
- 6-(alpha-D-glucosaminyl)-O-acyl-1-phosphatidyl-1D-myo-inositol + dolichyl D-mannosyl phosphate_C26H47O9P(C5H8)n <-> dolichyl phosphate_C20H37O4P(C5H8)n + 6-O-[alpha-D-mannosyl-(1-4)-alpha-D-glucosaminyl]-O-acyl-1-phosphatidyl-1D-myo-inositol in the cytoplasm. GPI-anchor assembly, step 5, encoded by YALI0A20922g and YALI0E17391g.
- dolichyl D-mannosyl phosphate_C26H47O9P(C5H8)n + 6-O-{2-O-[(2-aminoethyl)phosphoryl]-alpha-D-mannosyl-(1-4)-alpha-D-glucosaminyl}-O-acyl-1-phosphatidyl-1D-myo-inositol <-> dolichyl phosphate_C20H37O4P(C5H8)n + 6-O-{alpha-D-mannosyl-(1-6)-2-O-[(2-aminoethyl)phosphoryl]-alpha-D-mannosyl-(1-4)-alpha-D-glucosaminyl}-O-acyl-1-phosphatidyl-1D-myo-inositol in the cytoplasm. GPI-anchor assembly, step 7, encoded by YALI0F11649g.
- dolichyl D-mannosyl phosphate_C26H47O9P(C5H8)n + 6-O-{alpha-D-mannosyl-(1-6)-2-O-[(2-aminoethyl)phosphoryl]-alpha-D-mannosyl-(1-4)-alpha-D-glucosaminyl}-O-acyl-1-phosphatidyl-1D-myo-inositol <-> 6-O-{alpha-D-mannosyl-(1-2)-alpha-D-mannosyl-(1-6)-2-O-[(2-aminoethyl)phosphoryl]-alpha-D-mannosyl-(1-4)-alpha-D-glucosaminyl}-O-acyl-1-phosphatidyl-1D-myo-inositol in the cytoplasm. GPI-anchor assembly, step 8, encoded by YALI0D04202g.
- phosphatidylethanolamine + 6-O-{alpha-D-mannosyl-(1-2)-alpha-D-mannosyl-(1-6)-2-O-[(2-aminoethyl)phosphoryl]-alpha-D-mannosyl-(1-4)-alpha-D-glucosaminyl}-O-acyl-1-phosphatidyl-1D-myo-inositol <-> 6-[6-(2-aminoethylphosphoryl)-alpha-mannosyl-(1-6)-2-(2-aminoethylphosphoryl)-alpha-mannosyl-(1-6)-alpha-2-(2-aminoethylphosphoryl)mannosyl-(1-4)-alpha-glucosaminyl]-O-acyl-1-phosphatidyl-1D-myo-inositol + diglyceride in the cytoplasm. GPI-anchor assembly, step 9, encoded by YALI0E03960g or YALI0E12089g.
- 6-O-[alpha-D-mannosyl-(1-4)-alpha-D-glucosaminyl]-O-acyl-1-phosphatidyl-1D-myo-inositol + phosphatidylethanolamine <-> 6-O-{2-O-[(2-aminoethyl)phosphoryl]-alpha-D-mannosyl-(1-4)-alpha-D-glucosaminyl}-O-acyl-1-phosphatidyl-1D-myo-inositol in the cytoplasm. GPI-anchor assembly, step 6, encoded by YALI0F20570g.

Genes: YALI0C23793g, YALI0E21934g, YALI0A20922g, YALI0E17391g, YALI0F20570g, YALI0F11649g, YALI0D04202g, YALI0E03960g, YALI0E12089g

Subsystem: Glycosylphosphatidylinositol (GPI)-anchor biosynthesis